KBase model GCF_000012665.1: genome-scale metabolic model of Oleidesulfovibrio alaskensis G20

The model has 992 reactions, 957 metabolites and 624 genes. Metabolites by compartment: cytosol 874, extracellular space 83.
The model file names no subsystems; reactions are grouped by the subsystem or pathway that their identifiers have in BiGG, VMH, KEGG or MetaCyc, so a group may be only a fragment of its pathway.

Subsystems (reactions, genes):
- Reactions with no subsystem: 214, 167
- Exchange and demand reactions: 86, 0
- Glycerophospholipid metabolism: 55, 12
- Transport: 50, 38
- Purine metabolism: 49, 30
- Porphyrin and chlorophyll metabolism: 34, 21
- Pyrimidine metabolism: 32, 31
- Fatty acid biosynthesis: 29, 12
- Transport, Inner Membrane: 25, 24
- Phenylalanine, tyrosine and tryptophan biosynthesis: 19, 21
- Arginine and proline metabolism: 18, 14
- Lipopolysaccharide biosynthesis: 18, 12
- Glycolysis / Gluconeogenesis: 16, 26
- Folate biosynthesis: 15, 11
- Glycine, serine and threonine metabolism: 15, 18
- Terpenoid backbone biosynthesis: 12, 6
- Alanine, aspartate and glutamate metabolism: 12, 18
- Pantothenate and CoA biosynthesis: 11, 7
- Nicotinate and nicotinamide metabolism: 11, 9
- Amino sugar and nucleotide sugar metabolism: 11, 13
- Ubiquinone and other terpenoid-quinone biosynthesis: 11, 5
- Cysteine and methionine metabolism: 10, 9
- Histidine metabolism: 10, 9
- Lipopolysaccharide Biosynthesis / Recycling: 10, 1
- Oxidative Phosphorylation: 9, 16
- Riboflavin metabolism: 9, 6
- Vitamin B6 metabolism: 8, 7
- Valine, leucine and isoleucine biosynthesis: 8, 6
- Pentose phosphate pathway: 8, 8
- Peptidoglycan biosynthesis: 7, 4
- Propanoate metabolism: 7, 9
- Streptomycin biosynthesis: 6, 7
- Citrate cycle (TCA cycle): 6, 8
- Thiamine metabolism: 6, 6
- One carbon pool by folate: 6, 3
- Inorganic Ion Transport and Metabolism: 6, 11
- Lysine biosynthesis: 6, 4
- Cofactor and Prosthetic Group Biosynthesis: 5, 6
- Fructose and mannose metabolism: 5, 7
- Starch and sucrose metabolism: 5, 4
- Pyruvate metabolism: 5, 12
- Transport, extracellular: 3, 3
- Inositol phosphate metabolism: 3, 2
- Phenylalanine metabolism: 3, 8
- Methane metabolism: 3, 9
- Valine, leucine and isoleucine degradation: 3, 1
- Galactose metabolism: 3, 4
- Butanoate metabolism: 3, 6
- D-Glutamine and D-glutamate metabolism: 3, 3
- Biotin metabolism: 3, 3
- Glyoxylate and dicarboxylate metabolism: 3, 12
- Fatty Acid Metabolism: 3, 0
- Cysteine Metabolism: 2, 2
- glycerol-3-phosphate to cytochrome bo oxidase electron transfer: 2, 1
- Tyrosine metabolism: 2, 2
- Taurine and hypotaurine metabolism: 2, 2
- Transport, Vacuolar: 2, 1
- Sulfur metabolism: 2, 2
- Carbon fixation in photosynthetic organisms: 2, 2
- Tryptophan metabolism: 2, 1
- superpathway of chorismate metabolism: 2, 1
- Lysine degradation: 2, 2
- Citric Acid Cycle: 2, 2
- Lipid A-core biosynthesis (E. coli K-12): 2, 2
- Glutathione metabolism: 2, 4
- adenosylcobalamin biosynthesis II (aerobic): 2, 1
- D-Alanine metabolism: 2, 1
- aerobic respiration I (cytochrome c): 2, 4
- Glycerolipid metabolism: 2, 5
- long-chain fatty acid activation: 2, 3
- beta-Alanine metabolism: 2, 1
- (aminomethyl)phosphonate degradation: 1, 1
- Purine and Pyrimidine Biosynthesis: 1, 2
- Cyanoamino acid metabolism: 1, 1
- glycerol degradation I: 1, 1
- superpathway of phospholipid biosynthesis I (bacteria): 1, 2
- Peptidoglycan Metabolism: 1, 1
- Pentose and glucuronate interconversions: 1, 2
- superoxide radicals degradation: 1, 1
- rubber biosynthesis: 1, 1
- glycerol degradation V: 1, 3
- heterolactic fermentation: 1, 1
- ATP biosynthesis: 1, 6
- Selenocompound metabolism: 1, 1
- Central Metabolism: 1, 10
- Carbon fixation pathways in prokaryotes: 1, 2
- Channel-type facilitator: 1, 5
- trehalose biosynthesis I: 1, 1
- Nucleotide Metabolism: 1, 1
- Aminobenzoate degradation: 1, 1
- superpathway of histidine, purine, and pyrimidine biosynthesis: 1, 2
- Transport, Outer Membrane Porin: 1, 1
- pyruvate fermentation to ethanol II: 1, 1
- superpathway of purine nucleotides de novo biosynthesis II: 1, 1
- pentose phosphate pathway (oxidative branch) I: 1, 1
- Fatty acid activation: 1, 3
- Alternate Carbon Metabolism: 1, 1
- L-lysine biosynthesis I: 1, 0
- Nitrogen metabolism: 1, 0
- L-isoleucine degradation I: 1, 0
- superpathway of (Kdo)2-lipid A biosynthesis: 1, 0
- Teichoic acid biosynthesis: 1, 0
- Fatty Acid Degradation: 1, 0
- L-leucine degradation I: 1, 0
- Toluene degradation: 1, 0
- Valine, leucine, and isoleucine metabolism: 1, 0
- Threonine and Lysine Metabolism: 1, 0

Biomass reaction GramNegativeBiomass auto biomass: 35.5403 H2O + 40.1102 ATP + 0.00309647 NAD + 0.00309647 NADP + 0.00309647 CoA + 0.00309647 FAD + 0.00309647 Pyridoxal phosphate + 0.00309647 S-Adenosyl-L-methionine + 0.219088 L-Glutamate + 0.00309647 Heme + 0.00309647 Mn2+ + 0.50987 Glycine + 0.00309647 Zn2+ + 0.427934 L-Alanine + 0.135407 GTP + 0.285438 L-Lysine + 0.200831 L-Aspartate + 0.00309647 GSH + 0.00309647 Sulfate + 0.246697 L-Arginine + 0.0841036 CTP + 0.219088 L-Glutamine + 0.179456 L-Serine + 0.00309647 TPP + 0.00309647 Cu2+ + 0.127801 L-Methionine + 0.0908319 UTP + 0.00309647 Ca2+ + 0.0472019 L-Tryptophan + 0.154519 L-Phenylalanine + 0.120677 L-Tyrosine + 0.0761465 L-Cysteine + 0.00309647 Tetrahydrofolate + 0.00309647 Cl- + 0.375389 L-Leucine + 0.0135204 dATP + 0.00309647 Putrescine + 0.0792636 L-Histidine + 0.184355 L-Proline + 0.200831 L-Asparagine + 0.00309647 Co2+ + 0.352233 L-Valine + 0.211073 L-Threonine + 0.00309647 Calomide + 0.00309647 10-Formyltetrahydrofolate + 0.00309647 K+ + 0.00309647 Riboflavin + 0.0185184 dGTP + 0.00309647 Mg + 0.00309647 Spermidine + 0.241799 L-Isoleucine + 0.00309647 5-Methyltetrahydrofolate + 0.0185184 dCTP + 0.0135204 TTP + 0.00309647 Siroheme + 0.0250106 Bactoprenyl diphosphate + 0.00309647 Fe2+ + 0.00309647 fe3 + 0.00309647 ACP + 0.00309647 2-Demethylmenaquinone 8 + 0.0250106 core oligosaccharide lipid A + 0.00309647 Menaquinone 8 + 0.010648 phosphatidylethanolamine dioctadecanoyl + 0.010648 Phosphatidylglycerol dioctadecanoyl + 0.00309647 Ubiquinone-8 + 0.0250106 Peptidoglycan polymer (n subunits) + 0.010648 Diisoheptadecanoylphosphatidylethanolamine + 0.010648 Dianteisoheptadecanoylphosphatidylethanolamine + 0.010648 Diisoheptadecanoylphosphatidylglycerol + 0.010648 Dianteisoheptadecanoylphosphatidylglycerol + 0.010648 Stearoylcardiolipin (B. subtilis) + 0.010648 Isoheptadecanoylcardiolipin (B. subtilis) + 0.010648 Anteisoheptadecanoylcardiolipin (B. subtilis) + Protein biosynthesis + DNA replication + RNA transcription => 40 ADP + 39.9969 Phosphate + 0.484596 PPi + 40 H+ + 0.00309647 Dimethylbenzimidazole + 0.00309647 Cobinamide + Biomass + 0.00309647 apo-ACP + 0.0250106 Peptidoglycan polymer (n-1 subunits)